One subsystem of 199.901 (emmamglass/Bacterial_Pathogens_GENRE_Database), a genome-scale metabolic model of Campylobacter concisus: 8 reactions and 12 genes.
The model file names no subsystems; reactions are grouped by the subsystem or pathway that their identifiers have in BiGG, VMH, KEGG or MetaCyc, so a group may be only a fragment of its pathway.
Identifiers like cco:CCC13826_0399 are KEGG genes, often of other species, which seem to stand in for this genome's matching genes.

reaction | equation | compartment | EC | gene rule | PMID
Hydroxymethylpyrimidine Kinase (Phosphorylating) | Toxopyrimidine + ATP <-> ADP + H+ + 4-Amino-5-phosphomethyl-2-methylpyrimidine | cytosol | 2.7.1.49 | cco:CCC13826_0399 or cco:CCC13826_0011 or cco:CCC13826_0361 | -
Hydroxymethylpyrimidine Phosphokinase | 4-Amino-5-phosphomethyl-2-methylpyrimidine + ATP <-> 4-Amino-2-methyl-5-diphosphomethylpyrimidine + ADP | cytosol | 2.7.4.7 | cco:CCC13826_0399 or cco:CCC13826_0011 or cco:CCC13826_0361 | -
Tmp-Ppase | 4-Methyl-5--2-phosphoethyl-thiazole + H+ + 4-Amino-2-methyl-5-diphosphomethylpyrimidine <-> PPi + Thiamine phosphate | cytosol | 2.5.1.3 | gim:F1728_15065 or cco:CCC13826_1279 or cco:CCC13826_0400 | -
Rxnqt-4191.D | Thiamine phosphate + H2O -> Thiamin + Phosphate + H+ | cytosol | 3.1.3.-, 3.1.3.100, 3.1.3.2 | llm:llmg_1854 or psuu:Psuf_007680 | -
Thiamin Diphosphate Phosphohydrolase | H2O + TPP <-> Phosphate + H+ + Thiamine phosphate | cytosol | 3.6.1.15 | psuu:Psuf_007680 | -
ATP:thiamin-phosphate phosphotransferase | ATP + Thiamine phosphate -> ADP + TPP | cytosol | 2.7.4.16 | win:WPG_1183 or cco:CCC13826_1042 | -
1-Deoxy-D-Xylulose-5-Phosphate Synthase | Pyruvate + H+ + Glyceraldehyde3-phosphate -> 1-deoxy-D-xylulose5-phosphate + CO2 | cytosol | 2.2.1.7 | cco:CCC13826_1594 | -
rxn02485 | Toxopyrimidine -> AIR | cytosol | - | cco:CCC13826_1468 | -

Genes: cco:CCC13826_0399, cco:CCC13826_0011, cco:CCC13826_0361, llm:llmg_1854, psuu:Psuf_007680, cco:CCC13826_1594, gim:F1728_15065, cco:CCC13826_1279, cco:CCC13826_0400, cco:CCC13826_1468, win:WPG_1183, cco:CCC13826_1042

Subsystem: Thiamine metabolism